Pathway: Metabolic pathways - Candidatus Melainabacteria bacterium MEL.A1 (part 1 of 4)
KEGG pathway mbf01100
Organism: Candidatus Melainabacteria bacterium MEL.A1 (Prokaryotes > Bacteria > Melainabacteria > unclassified Melainabacteria)
Projected from a reference pathway through KEGG orthologs, so not all of it need apply to this organism.
Class: Pathway map

[Fatty acid biosynthesis, elongation (module M00083, complete in this genome)]
(1) Acetyl-[acyl-carrier protein] + Malonyl-[acyl-carrier protein] <=> Acetoacetyl-[acp]. Acetyl-[acyl-carrier protein] + Malonyl-[acyl-carrier protein] <=> Acetoacetyl-[acp] + CO2 + Acyl-carrier protein (R04355, EC 2.3.1.179, 2.3.1.41). Catalysed by 3-oxoacyl-[acyl-carrier-protein] synthase I: BHV42_05560; 3-oxoacyl-[acyl-carrier-protein] synthase II: BHV42_05170, BHV42_05550.
(2) Acetoacetyl-[acp] <=> (3R)-3-Hydroxybutanoyl-[acyl-carrier protein]. (3R)-3-Hydroxybutanoyl-[acyl-carrier protein] + NADP+ <=> Acetoacetyl-[acp] + NADPH + H+ (R04533, EC 1.1.1.100). Catalysed by 3-oxoacyl-[acyl-carrier protein] reductase: BHV42_05180.
(3) (3R)-3-Hydroxybutanoyl-[acyl-carrier protein] <=> But-2-enoyl-[acyl-carrier protein]. (3R)-3-Hydroxybutanoyl-[acyl-carrier protein] <=> But-2-enoyl-[acyl-carrier protein] + H2O (R04428, EC 4.2.1.59). Catalysed by 3-hydroxyacyl-[acyl-carrier-protein] dehydratase: BHV42_06470.
(4) But-2-enoyl-[acyl-carrier protein] <=> Butyryl-[acp]. Butyryl-[acp] + NAD+ <=> But-2-enoyl-[acyl-carrier protein] + NADH + H+ (R04429, EC 1.3.1.9). Catalysed by enoyl-[acyl-carrier protein] reductase I: BHV42_03740. Alternatively: Butyryl-[acp] + NADP+ <=> But-2-enoyl-[acyl-carrier protein] + NADPH + H+ (R04430, EC 1.3.1.10). Catalysed by enoyl-[acyl-carrier protein] reductase I: BHV42_03740.
(5) Butyryl-[acp] + Malonyl-[acyl-carrier protein] <=> 3-Oxohexanoyl-[acp]. Butyryl-[acp] + Malonyl-[acyl-carrier protein] <=> 3-Oxohexanoyl-[acp] + CO2 + Acyl-carrier protein (R04952, EC 2.3.1.179, 2.3.1.41). Catalysed by 3-oxoacyl-[acyl-carrier-protein] synthase I: BHV42_05560; 3-oxoacyl-[acyl-carrier-protein] synthase II: BHV42_05170, BHV42_05550.
(6) 3-Oxohexanoyl-[acp] <=> (3R)-3-Hydroxyhexanoyl-[acyl-carrier protein]. (3R)-3-Hydroxyhexanoyl-[acyl-carrier protein] + NADP+ <=> 3-Oxohexanoyl-[acp] + NADPH + H+ (R04953, EC 1.1.1.100). Catalysed by 3-oxoacyl-[acyl-carrier protein] reductase: BHV42_05180.
(7) (3R)-3-Hydroxyhexanoyl-[acyl-carrier protein] <=> trans-Hex-2-enoyl-[acp]. (3R)-3-Hydroxyhexanoyl-[acyl-carrier protein] <=> trans-Hex-2-enoyl-[acp] + H2O (R04954, EC 4.2.1.59). Catalysed by 3-hydroxyacyl-[acyl-carrier-protein] dehydratase: BHV42_06470.
(8) trans-Hex-2-enoyl-[acp] <=> Hexanoyl-[acp]. Hexanoyl-[acp] + NAD+ <=> trans-Hex-2-enoyl-[acp] + NADH + H+ (R04955, EC 1.3.1.9). Catalysed by enoyl-[acyl-carrier protein] reductase I: BHV42_03740. Alternatively: Hexanoyl-[acp] + NADP+ <=> trans-Hex-2-enoyl-[acp] + NADPH + H+ (R04956, EC 1.3.1.10). Catalysed by enoyl-[acyl-carrier protein] reductase I: BHV42_03740.
(9) Hexanoyl-[acp] + Malonyl-[acyl-carrier protein] <=> 3-Oxooctanoyl-[acp]. Hexanoyl-[acp] + Malonyl-[acyl-carrier protein] <=> 3-Oxooctanoyl-[acp] + CO2 + Acyl-carrier protein (R04957, EC 2.3.1.179, 2.3.1.41). Catalysed by 3-oxoacyl-[acyl-carrier-protein] synthase I: BHV42_05560; 3-oxoacyl-[acyl-carrier-protein] synthase II: BHV42_05170, BHV42_05550.
(10) 3-Oxooctanoyl-[acp] <=> (3R)-3-Hydroxyoctanoyl-[acyl-carrier protein]. (3R)-3-Hydroxyoctanoyl-[acyl-carrier protein] + NADP+ <=> 3-Oxooctanoyl-[acp] + NADPH + H+ (R04536, EC 1.1.1.100). Catalysed by 3-oxoacyl-[acyl-carrier protein] reductase: BHV42_05180.
(11) (3R)-3-Hydroxyoctanoyl-[acyl-carrier protein] <=> trans-Oct-2-enoyl-[acp]. (3R)-3-Hydroxyoctanoyl-[acyl-carrier protein] <=> trans-Oct-2-enoyl-[acp] + H2O (R04537, EC 4.2.1.59). Catalysed by 3-hydroxyacyl-[acyl-carrier-protein] dehydratase: BHV42_06470.
(12) trans-Oct-2-enoyl-[acp] <=> Octanoyl-[acp]. Octanoyl-[acp] + NAD+ <=> trans-Oct-2-enoyl-[acp] + NADH + H+ (R04958, EC 1.3.1.9). Catalysed by enoyl-[acyl-carrier protein] reductase I: BHV42_03740. Alternatively: Octanoyl-[acp] + NADP+ <=> trans-Oct-2-enoyl-[acp] + NADPH + H+ (R04959, EC 1.3.1.10). Catalysed by enoyl-[acyl-carrier protein] reductase I: BHV42_03740.
(13) Octanoyl-[acp] + Malonyl-[acyl-carrier protein] <=> 3-Oxodecanoyl-[acp]. Octanoyl-[acp] + Malonyl-[acyl-carrier protein] <=> 3-Oxodecanoyl-[acp] + CO2 + Acyl-carrier protein (R04960, EC 2.3.1.179, 2.3.1.41). Catalysed by 3-oxoacyl-[acyl-carrier-protein] synthase I: BHV42_05560; 3-oxoacyl-[acyl-carrier-protein] synthase II: BHV42_05170, BHV42_05550.
(14) 3-Oxodecanoyl-[acp] <=> (3R)-3-Hydroxydecanoyl-[acyl-carrier protein]. (3R)-3-Hydroxydecanoyl-[acyl-carrier protein] + NADP+ <=> 3-Oxodecanoyl-[acp] + NADPH (R04534, EC 1.1.1.100). Catalysed by 3-oxoacyl-[acyl-carrier protein] reductase: BHV42_05180.
(15) (3R)-3-Hydroxydecanoyl-[acyl-carrier protein] <=> trans-Dec-2-enoyl-[acp]. (3R)-3-Hydroxydecanoyl-[acyl-carrier protein] <=> trans-Dec-2-enoyl-[acp] + H2O (R04535, EC 4.2.1.59). Catalysed by 3-hydroxyacyl-[acyl-carrier-protein] dehydratase: BHV42_06470.
(16) trans-Dec-2-enoyl-[acp] <=> Decanoyl-[acp]. Decanoyl-[acp] + NAD+ <=> trans-Dec-2-enoyl-[acp] + NADH + H+ (R04961, EC 1.3.1.9). Catalysed by enoyl-[acyl-carrier protein] reductase I: BHV42_03740. Alternatively: Decanoyl-[acp] + NADP+ <=> trans-Dec-2-enoyl-[acp] + NADPH + H+ (R04962, EC 1.3.1.10). Catalysed by enoyl-[acyl-carrier protein] reductase I: BHV42_03740.
(17) Decanoyl-[acp] + Malonyl-[acyl-carrier protein] <=> 3-Oxododecanoyl-[acp]. Decanoyl-[acp] + Malonyl-[acyl-carrier protein] <=> 3-Oxododecanoyl-[acp] + CO2 + Acyl-carrier protein (R04963, EC 2.3.1.179, 2.3.1.41). Catalysed by 3-oxoacyl-[acyl-carrier-protein] synthase I: BHV42_05560; 3-oxoacyl-[acyl-carrier-protein] synthase II: BHV42_05170, BHV42_05550.
(18) 3-Oxododecanoyl-[acp] <=> (3R)-3-Hydroxydodecanoyl-[acyl-carrier protein]. (3R)-3-Hydroxydodecanoyl-[acyl-carrier protein] + NADP+ <=> 3-Oxododecanoyl-[acp] + NADPH + H+ (R04964, EC 1.1.1.100). Catalysed by 3-oxoacyl-[acyl-carrier protein] reductase: BHV42_05180.
(19) (3R)-3-Hydroxydodecanoyl-[acyl-carrier protein] <=> trans-Dodec-2-enoyl-[acp]. (3R)-3-Hydroxydodecanoyl-[acyl-carrier protein] <=> trans-Dodec-2-enoyl-[acp] + H2O (R04965, EC 4.2.1.59). Catalysed by 3-hydroxyacyl-[acyl-carrier-protein] dehydratase: BHV42_06470.
(20) trans-Dodec-2-enoyl-[acp] <=> Dodecanoyl-[acyl-carrier protein]. Dodecanoyl-[acyl-carrier protein] + NAD+ <=> trans-Dodec-2-enoyl-[acp] + NADH + H+ (R04724, EC 1.3.1.9). Catalysed by enoyl-[acyl-carrier protein] reductase I: BHV42_03740. Alternatively: Dodecanoyl-[acyl-carrier protein] + NADP+ <=> trans-Dodec-2-enoyl-[acp] + NADPH + H+ (R04725, EC 1.3.1.10). Catalysed by enoyl-[acyl-carrier protein] reductase I: BHV42_03740.
(21) Dodecanoyl-[acyl-carrier protein] + Malonyl-[acyl-carrier protein] <=> 3-Oxotetradecanoyl-[acp]. Dodecanoyl-[acyl-carrier protein] + Malonyl-[acyl-carrier protein] <=> 3-Oxotetradecanoyl-[acp] + CO2 + Acyl-carrier protein (R04726, EC 2.3.1.179, 2.3.1.41). Catalysed by 3-oxoacyl-[acyl-carrier-protein] synthase I: BHV42_05560; 3-oxoacyl-[acyl-carrier-protein] synthase II: BHV42_05170, BHV42_05550.
(22) 3-Oxotetradecanoyl-[acp] <=> (3R)-3-Hydroxytetradecanoyl-[acyl-carrier protein]. (3R)-3-Hydroxytetradecanoyl-[acyl-carrier protein] + NADP+ <=> 3-Oxotetradecanoyl-[acp] + NADPH + H+ (R04566, EC 1.1.1.100). Catalysed by 3-oxoacyl-[acyl-carrier protein] reductase: BHV42_05180.
(23) (3R)-3-Hydroxytetradecanoyl-[acyl-carrier protein] <=> trans-Tetradec-2-enoyl-[acp]. (3R)-3-Hydroxytetradecanoyl-[acyl-carrier protein] <=> trans-Tetradec-2-enoyl-[acp] + H2O (R04568, EC 4.2.1.59). Catalysed by 3-hydroxyacyl-[acyl-carrier-protein] dehydratase: BHV42_06470.
(24) trans-Tetradec-2-enoyl-[acp] <=> Tetradecanoyl-[acp]. Tetradecanoyl-[acp] + NAD+ <=> trans-Tetradec-2-enoyl-[acp] + NADH + H+ (R04966, EC 1.3.1.9). Catalysed by enoyl-[acyl-carrier protein] reductase I: BHV42_03740. Alternatively: Tetradecanoyl-[acp] + NADP+ <=> trans-Tetradec-2-enoyl-[acp] + NADPH + H+ (R04967, EC 1.3.1.10). Catalysed by enoyl-[acyl-carrier protein] reductase I: BHV42_03740.
(25) Tetradecanoyl-[acp] + Malonyl-[acyl-carrier protein] <=> 3-Oxohexadecanoyl-[acp]. Tetradecanoyl-[acp] + Malonyl-[acyl-carrier protein] <=> 3-Oxohexadecanoyl-[acp] + CO2 + Acyl-carrier protein (R04968, EC 2.3.1.179, 2.3.1.41). Catalysed by 3-oxoacyl-[acyl-carrier-protein] synthase I: BHV42_05560; 3-oxoacyl-[acyl-carrier-protein] synthase II: BHV42_05170, BHV42_05550.
(26) 3-Oxohexadecanoyl-[acp] <=> (3R)-3-Hydroxypalmitoyl-[acyl-carrier protein]. (3R)-3-Hydroxypalmitoyl-[acyl-carrier protein] + NADP+ <=> 3-Oxohexadecanoyl-[acp] + NADPH + H+ (R04543, EC 1.1.1.100). Catalysed by 3-oxoacyl-[acyl-carrier protein] reductase: BHV42_05180.
(27) (3R)-3-Hydroxypalmitoyl-[acyl-carrier protein] <=> trans-Hexadec-2-enoyl-[acp]. (3R)-3-Hydroxypalmitoyl-[acyl-carrier protein] <=> trans-Hexadec-2-enoyl-[acp] + H2O (R04544, EC 4.2.1.59). Catalysed by 3-hydroxyacyl-[acyl-carrier-protein] dehydratase: BHV42_06470.
(28) trans-Hexadec-2-enoyl-[acp] <=> Hexadecanoyl-[acp]. Hexadecanoyl-[acp] + NAD+ <=> trans-Hexadec-2-enoyl-[acp] + NADH + H+ (R04969, EC 1.3.1.9). Catalysed by enoyl-[acyl-carrier protein] reductase I: BHV42_03740. Alternatively: Hexadecanoyl-[acp] + NADP+ <=> trans-Hexadec-2-enoyl-[acp] + NADPH + H+ (R04970, EC 1.3.1.10). Catalysed by enoyl-[acyl-carrier protein] reductase I: BHV42_03740.

[Pimeloyl-ACP biosynthesis, BioC-BioH pathway, malonyl-ACP => pimeloyl-ACP (module M00572, complete in this genome)]
(1) Malonyl-[acyl-carrier protein] <=> Malonyl-[acp] methyl ester. S-Adenosyl-L-methionine + Malonyl-[acyl-carrier protein] <=> S-Adenosyl-L-homocysteine + Malonyl-[acp] methyl ester (R09543, EC 2.1.1.197). Catalysed by malonyl-CoA O-methyltransferase: BHV42_03595.
(2) Malonyl-[acp] methyl ester <=> 3-Ketoglutaryl-[acp] methyl ester. Malonyl-[acp] methyl ester + Malonyl-[acyl-carrier protein] <=> 3-Ketoglutaryl-[acp] methyl ester + CO2 + Acyl-carrier protein (R10115, EC 2.3.1.179, 2.3.1.41). Catalysed by 3-oxoacyl-[acyl-carrier-protein] synthase I: BHV42_05560; 3-oxoacyl-[acyl-carrier-protein] synthase II: BHV42_05170, BHV42_05550.
(3) 3-Ketoglutaryl-[acp] methyl ester <=> 3-Hydroxyglutaryl-[acp] methyl ester. 3-Ketoglutaryl-[acp] methyl ester + NADPH + H+ <=> 3-Hydroxyglutaryl-[acp] methyl ester + NADP+ (R10116, EC 1.1.1.100). Catalysed by 3-oxoacyl-[acyl-carrier protein] reductase: BHV42_05180.
(4) 3-Hydroxyglutaryl-[acp] methyl ester <=> Enoylglutaryl-[acp] methyl ester. 3-Hydroxyglutaryl-[acp] methyl ester <=> Enoylglutaryl-[acp] methyl ester + H2O (R10117, EC 4.2.1.59). Catalysed by 3-hydroxyacyl-[acyl-carrier-protein] dehydratase: BHV42_06470.
(5) Enoylglutaryl-[acp] methyl ester <=> Glutaryl-[acp] methyl ester. Enoylglutaryl-[acp] methyl ester + NADPH + H+ <=> Glutaryl-[acp] methyl ester + NADP+ (R10118, EC 1.3.1.10). Catalysed by enoyl-[acyl-carrier protein] reductase I: BHV42_03740.
(6) Glutaryl-[acp] methyl ester <=> 3-Ketopimeloyl-[acp] methyl ester. Glutaryl-[acp] methyl ester + Malonyl-[acyl-carrier protein] <=> 3-Ketopimeloyl-[acp] methyl ester + CO2 + Acyl-carrier protein (R10119, EC 2.3.1.179, 2.3.1.41). Catalysed by 3-oxoacyl-[acyl-carrier-protein] synthase I: BHV42_05560; 3-oxoacyl-[acyl-carrier-protein] synthase II: BHV42_05170, BHV42_05550.
(7) 3-Ketopimeloyl-[acp] methyl ester <=> 3-Hydroxypimeloyl-[acp] methyl ester. 3-Ketopimeloyl-[acp] methyl ester + NADPH + H+ <=> 3-Hydroxypimeloyl-[acp] methyl ester + NADP+ (R10120, EC 1.1.1.100). Catalysed by 3-oxoacyl-[acyl-carrier protein] reductase: BHV42_05180.
(8) 3-Hydroxypimeloyl-[acp] methyl ester <=> Enoylpimeloyl-[acp] methyl ester. 3-Hydroxypimeloyl-[acp] methyl ester <=> Enoylpimeloyl-[acp] methyl ester + H2O (R10121, EC 4.2.1.59). Catalysed by 3-hydroxyacyl-[acyl-carrier-protein] dehydratase: BHV42_06470.
(9) Enoylpimeloyl-[acp] methyl ester <=> Pimeloyl-[acyl-carrier protein] methyl ester. Enoylpimeloyl-[acp] methyl ester + NADPH + H+ <=> Pimeloyl-[acyl-carrier protein] methyl ester + NADP+ (R10122, EC 1.3.1.10). Catalysed by enoyl-[acyl-carrier protein] reductase I: BHV42_03740.
(10) Pimeloyl-[acyl-carrier protein] methyl ester <=> Pimeloyl-[acyl-carrier protein]. Pimeloyl-[acyl-carrier protein] methyl ester + H2O <=> Pimeloyl-[acyl-carrier protein] + Methanol (R09725, EC 3.1.1.85). Catalysed by pimeloyl-[acyl-carrier protein] methyl ester esterase: BHV42_03590.

[Lysine biosynthesis, DAP aminotransferase pathway, aspartate => lysine (module M00527, complete in this genome)]
(1) L-Aspartate <=> 4-Phospho-L-aspartate. ATP + L-Aspartate <=> ADP + 4-Phospho-L-aspartate (R00480, EC 2.7.2.4). Catalysed by aspartate kinase: BHV42_04035.
(2) 4-Phospho-L-aspartate <=> L-Aspartate 4-semialdehyde. L-Aspartate 4-semialdehyde + Orthophosphate + NADP+ <=> 4-Phospho-L-aspartate + NADPH + H+ (R02291, EC 1.2.1.11). Catalysed by aspartate-semialdehyde dehydrogenase: BHV42_06495.
(3) L-Aspartate 4-semialdehyde <=> (2S,4S)-4-Hydroxy-2,3,4,5-tetrahydrodipicolinate. L-Aspartate 4-semialdehyde + Pyruvate <=> (2S,4S)-4-Hydroxy-2,3,4,5-tetrahydrodipicolinate + H2O (R10147, EC 4.3.3.7). Catalysed by 4-hydroxy-tetrahydrodipicolinate synthase: BHV42_02880.
(4) (2S,4S)-4-Hydroxy-2,3,4,5-tetrahydrodipicolinate <=> 2,3,4,5-Tetrahydrodipicolinate. 2,3,4,5-Tetrahydrodipicolinate + NAD+ + H2O <=> (2S,4S)-4-Hydroxy-2,3,4,5-tetrahydrodipicolinate + NADH + H+ (R04198, EC 1.17.1.8). Catalysed by 4-hydroxy-tetrahydrodipicolinate reductase: BHV42_06500. Alternatively: 2,3,4,5-Tetrahydrodipicolinate + NADP+ + H2O <=> (2S,4S)-4-Hydroxy-2,3,4,5-tetrahydrodipicolinate + NADPH + H+ (R04199, EC 1.17.1.8). Catalysed by 4-hydroxy-tetrahydrodipicolinate reductase: BHV42_06500.
(5) 2,3,4,5-Tetrahydrodipicolinate <=> LL-2,6-Diaminoheptanedioate. LL-2,6-Diaminoheptanedioate + 2-Oxoglutarate <=> 2,3,4,5-Tetrahydrodipicolinate + L-Glutamate + H2O (R07613, EC 2.6.1.83). Catalysed by LL-diaminopimelate aminotransferase: BHV42_00090, BHV42_00495.
(6) LL-2,6-Diaminoheptanedioate <=> meso-2,6-Diaminoheptanedioate (R02735, EC 5.1.1.7). Catalysed by diaminopimelate epimerase: BHV42_06255.
(7) meso-2,6-Diaminoheptanedioate <=> L-Lysine. meso-2,6-Diaminoheptanedioate <=> L-Lysine + CO2 (R00451, EC 4.1.1.20). Catalysed by diaminopimelate decarboxylase: BHV42_08950.

[PreQ1 biosynthesis, GTP => 7-Aminomethyl-7-deazaguanine (module M00988, complete in this genome)]
(1) GTP <=> Formamidopyrimidine nucleoside triphosphate. GTP + H2O <=> Formamidopyrimidine nucleoside triphosphate (R00428, EC 3.5.4.16). Catalysed by GTP cyclohydrolase IB: BHV42_09065.
(2) Formamidopyrimidine nucleoside triphosphate <=> 2,5-Diaminopyrimidine nucleoside triphosphate. Formamidopyrimidine nucleoside triphosphate + H2O <=> 2,5-Diaminopyrimidine nucleoside triphosphate + Formate (R05046, EC 3.5.4.16). Catalysed by GTP cyclohydrolase IB: BHV42_09065.
(3) 2,5-Diaminopyrimidine nucleoside triphosphate <=> 2,5-Diamino-6-(5'-triphosphoryl-3',4'-trihydroxy-2'-oxopentyl)-amino-4-oxopyrimidine (R05048, EC 3.5.4.16). Catalysed by GTP cyclohydrolase IB: BHV42_09065.
(4) 2,5-Diamino-6-(5'-triphosphoryl-3',4'-trihydroxy-2'-oxopentyl)-amino-4-oxopyrimidine <=> 7,8-Dihydroneopterin 3'-triphosphate. 7,8-Dihydroneopterin 3'-triphosphate + H2O <=> 2,5-Diamino-6-(5'-triphosphoryl-3',4'-trihydroxy-2'-oxopentyl)-amino-4-oxopyrimidine (R04639, EC 3.5.4.16). Catalysed by GTP cyclohydrolase IB: BHV42_09065.
(5) 7,8-Dihydroneopterin 3'-triphosphate <=> 6-Carboxy-5,6,7,8-tetrahydropterin. 7,8-Dihydroneopterin 3'-triphosphate + H2O <=> 6-Carboxy-5,6,7,8-tetrahydropterin + Acetaldehyde + Triphosphate (R09959, EC 4.1.2.50). Catalysed by 6-pyruvoyltetrahydropterin/6-carboxytetrahydropterin synthase: BHV42_08455.
(6) 6-Carboxy-5,6,7,8-tetrahydropterin <=> 7-Carboxy-7-carbaguanine. 6-Carboxy-5,6,7,8-tetrahydropterin <=> 7-Carboxy-7-carbaguanine + Ammonia (R10002, EC 4.3.99.3). Catalysed by 7-carboxy-7-deazaguanine synthase: BHV42_01885.
(7) 7-Carboxy-7-carbaguanine <=> 7-Cyano-7-carbaguanine. 2 ATP + Ammonia + 7-Carboxy-7-carbaguanine <=> 2 AMP + 2 Diphosphate + 7-Cyano-7-carbaguanine (R09978, EC 6.3.4.20). Catalysed by 7-cyano-7-deazaguanine synthase: BHV42_08185.
(8) 7-Cyano-7-carbaguanine <=> 7-Aminomethyl-7-carbaguanine. 7-Aminomethyl-7-carbaguanine + 2 NADP+ <=> 7-Cyano-7-carbaguanine + 2 NADPH + 2 H+ (R07605, EC 1.7.1.13). Catalysed by 7-cyano-7-deazaguanine reductase: BHV42_03160.

[Glycolysis, core module involving three-carbon compounds (module M00002, complete in this genome)]
(1) Glycerone phosphate <=> D-Glyceraldehyde 3-phosphate. D-Glyceraldehyde 3-phosphate <=> Glycerone phosphate (R01015, EC 5.3.1.1). Catalysed by triosephosphate isomerase (TIM): BHV42_05225.
(2) D-Glyceraldehyde 3-phosphate <=> 3-Phospho-D-glyceroyl phosphate. D-Glyceraldehyde 3-phosphate + Orthophosphate + NAD+ <=> 3-Phospho-D-glyceroyl phosphate + NADH + H+ (R01061, EC 1.2.1.12). Catalysed by glyceraldehyde 3-phosphate dehydrogenase (phosphorylating): BHV42_02305.
(3) 3-Phospho-D-glyceroyl phosphate <=> 3-Phospho-D-glycerate. ATP + 3-Phospho-D-glycerate <=> ADP + 3-Phospho-D-glyceroyl phosphate (R01512, EC 2.7.2.3). Catalysed by phosphoglycerate kinase: BHV42_06725.
(4) 3-Phospho-D-glycerate <=> 2-Phospho-D-glycerate. 2-Phospho-D-glycerate <=> 3-Phospho-D-glycerate (R01518, EC 5.4.2.12). Catalysed by 2,3-bisphosphoglycerate-independent phosphoglycerate mutase: BHV42_00785.
(5) 2-Phospho-D-glycerate <=> Phosphoenolpyruvate. 2-Phospho-D-glycerate <=> Phosphoenolpyruvate + H2O (R00658, EC 4.2.1.11). Catalysed by enolase 1/2/3: BHV42_05680.
(6) Phosphoenolpyruvate <=> Pyruvate. ATP + Pyruvate <=> ADP + Phosphoenolpyruvate (R00200, EC 2.7.1.40). Catalysed by pyruvate kinase: BHV42_01750.

[Threonine biosynthesis, aspartate => homoserine => threonine (module M00018, complete in this genome)]
(1) L-Aspartate <=> 4-Phospho-L-aspartate. Reaction R00480 (BHV42_04035), as in step 1 of module M00527.
(2) 4-Phospho-L-aspartate <=> L-Aspartate 4-semialdehyde. Reaction R02291 (BHV42_06495), as in step 2 of module M00527.
(3) L-Aspartate 4-semialdehyde <=> L-Homoserine. L-Homoserine + NAD+ <=> L-Aspartate 4-semialdehyde + NADH + H+ (R01773, EC 1.1.1.3). Catalysed by homoserine dehydrogenase: BHV42_05110. Alternatively: L-Homoserine + NADP+ <=> L-Aspartate 4-semialdehyde + NADPH + H+ (R01775, EC 1.1.1.3). Catalysed by homoserine dehydrogenase: BHV42_05110.
(4) L-Homoserine <=> O-Phospho-L-homoserine. ATP + L-Homoserine <=> ADP + O-Phospho-L-homoserine (R01771, EC 2.7.1.39). Catalysed by homoserine kinase: BHV42_01185.
(5) O-Phospho-L-homoserine <=> L-Threonine. O-Phospho-L-homoserine + H2O <=> L-Threonine + Orthophosphate (R01466, EC 4.2.3.1). Catalysed by threonine synthase: BHV42_05165.

[Pyrimidine ribonucleotide biosynthesis, UMP => UDP/UTP,CDP/CTP (module M00052, complete in this genome)]
(1) UMP <=> UDP. ATP + UMP <=> ADP + UDP (R00158, EC 2.7.4.22). Catalysed by uridylate kinase: BHV42_07600.
(2) UDP <=> UTP. ATP + UDP <=> ADP + UTP (R00156, EC 2.7.4.6). Catalysed by nucleoside-diphosphate kinase: BHV42_03405.
(3) UTP <=> CTP. ATP + UTP + Ammonia <=> ADP + Orthophosphate + CTP (R00571, EC 6.3.4.2). Catalysed by CTP synthase: BHV42_02510. Alternatively: ATP + UTP + L-Glutamine + H2O <=> ADP + Orthophosphate + CTP + L-Glutamate (R00573, EC 6.3.4.2). Catalysed by CTP synthase: BHV42_02510.
(4) CTP <=> CDP. ATP + CDP <=> ADP + CTP (R00570, EC 2.7.4.6). Catalysed by nucleoside-diphosphate kinase: BHV42_03405.

[NAD biosynthesis, aspartate => quinolinate => NAD (module M00115, complete in this genome)]
(1) L-Aspartate <=> Iminoaspartate. L-Aspartate + Oxygen <=> Iminoaspartate + Hydrogen peroxide (R00481, EC 1.4.3.16). Catalysed by L-aspartate oxidase: BHV42_08210.
(2) Iminoaspartate <=> Quinolinate. Quinolinate + 2 H2O + Orthophosphate <=> Iminoaspartate + Glycerone phosphate (R04292, EC 2.5.1.72). Catalysed by quinolinate synthase: BHV42_04085.
(3) Quinolinate <=> Nicotinate D-ribonucleotide. Nicotinate D-ribonucleotide + Diphosphate + CO2 <=> Quinolinate + 5-Phospho-alpha-D-ribose 1-diphosphate (R03348, EC 2.4.2.19). Catalysed by nicotinate-nucleotide pyrophosphorylase (carboxylating): BHV42_08205.
(4) Nicotinate D-ribonucleotide <=> Deamino-NAD+. ATP + Nicotinate D-ribonucleotide <=> Diphosphate + Deamino-NAD+ (R03005, EC 2.7.7.18). Catalysed by nicotinate-nucleotide adenylyltransferase: BHV42_01855.
(5) Deamino-NAD+ <=> NAD+. ATP + Deamino-NAD+ + L-Glutamine + H2O <=> AMP + Diphosphate + NAD+ + L-Glutamate (R00257, EC 6.3.5.1). Catalysed by NAD+ synthase (glutamine-hydrolysing): BHV42_08395.

[Pantothenate biosynthesis, valine/L-aspartate => pantothenate (module M00119, complete in this genome)]
(1) L-Valine <=> 3-Methyl-2-oxobutanoic acid. L-Valine + 2-Oxoglutarate <=> 3-Methyl-2-oxobutanoic acid + L-Glutamate (R01214, EC 2.6.1.42). Catalysed by branched-chain amino acid aminotransferase: BHV42_08615.
(2) 3-Methyl-2-oxobutanoic acid <=> 2-Dehydropantoate. 5,10-Methylenetetrahydrofolate + 3-Methyl-2-oxobutanoic acid + H2O <=> Tetrahydrofolate + 2-Dehydropantoate (R01226, EC 2.1.2.11). Catalysed by 3-methyl-2-oxobutanoate hydroxymethyltransferase: BHV42_07695.
(3) 2-Dehydropantoate <=> (R)-Pantoate. (R)-Pantoate + NADP+ <=> 2-Dehydropantoate + NADPH + H+ (R02472, EC 1.1.1.169). Catalysed by 2-dehydropantoate 2-reductase: BHV42_09185.
(4) New starting compound: L-Aspartate <=> beta-Alanine. L-Aspartate <=> beta-Alanine + CO2 (R00489, EC 4.1.1.11). Catalysed by aspartate 1-decarboxylase: BHV42_08430.
(5) (R)-Pantoate + beta-Alanine <=> Pantothenate. ATP + (R)-Pantoate + beta-Alanine <=> AMP + Diphosphate + Pantothenate (R02473, EC 6.3.2.1). Catalysed by pantoate--beta-alanine ligase: BHV42_07700.

[Coenzyme A biosynthesis, pantothenate => CoA (module M00120, complete in this genome)]
(1) Pantothenate <=> D-4'-Phosphopantothenate. ATP + Pantothenate <=> ADP + D-4'-Phosphopantothenate (R03018, EC 2.7.1.33). Catalysed by type III pantothenate kinase: BHV42_08145.
(2) D-4'-Phosphopantothenate <=> (R)-4'-Phosphopantothenoyl-L-cysteine. CTP + D-4'-Phosphopantothenate + L-Cysteine <=> CMP + Diphosphate + (R)-4'-Phosphopantothenoyl-L-cysteine (R04231, EC 6.3.2.5). Catalysed by phosphopantothenoylcysteine decarboxylase / phosphopantothenate---cysteine ligase: BHV42_04355.
(3) (R)-4'-Phosphopantothenoyl-L-cysteine <=> Pantetheine 4'-phosphate. (R)-4'-Phosphopantothenoyl-L-cysteine <=> Pantetheine 4'-phosphate + CO2 (R03269, EC 4.1.1.36). Catalysed by phosphopantothenoylcysteine decarboxylase / phosphopantothenate---cysteine ligase: BHV42_04355.
(4) Pantetheine 4'-phosphate <=> Dephospho-CoA. ATP + Pantetheine 4'-phosphate <=> Diphosphate + Dephospho-CoA (R03035, EC 2.7.7.3). Catalysed by pantetheine-phosphate adenylyltransferase: BHV42_07745.
(5) Dephospho-CoA <=> CoA. ATP + Dephospho-CoA <=> ADP + CoA (R00130, EC 2.7.1.24). Catalysed by dephospho-CoA kinase: BHV42_02095.

[Biotin biosynthesis, pimeloyl-ACP/CoA => biotin (module M00123, complete in this genome)]
(1) Pimeloyl-[acyl-carrier protein] <=> 8-Amino-7-oxononanoate. Pimeloyl-[acyl-carrier protein] + L-Alanine <=> 8-Amino-7-oxononanoate + Acyl-carrier protein + CO2 (R10124, EC 2.3.1.47). Catalysed by 8-amino-7-oxononanoate synthase: BHV42_03585.
(2) New starting compound: Pimeloyl-CoA <=> 8-Amino-7-oxononanoate. Pimeloyl-CoA + L-Alanine <=> 8-Amino-7-oxononanoate + CoA + CO2 (R03210, EC 2.3.1.47). Catalysed by 8-amino-7-oxononanoate synthase: BHV42_03585.
(3) 8-Amino-7-oxononanoate <=> 7,8-Diaminononanoate. S-Adenosyl-L-methionine + 8-Amino-7-oxononanoate <=> S-Adenosyl-4-methylthio-2-oxobutanoate + 7,8-Diaminononanoate (R03231, EC 2.6.1.62). Catalysed by adenosylmethionine---8-amino-7-oxononanoate aminotransferase: BHV42_02250.
(4) 7,8-Diaminononanoate <=> Dethiobiotin. ATP + 7,8-Diaminononanoate + CO2 <=> ADP + Orthophosphate + Dethiobiotin (R03182, EC 6.3.3.3). Catalysed by dethiobiotin synthetase: BHV42_02255, BHV42_05765.
(5) Dethiobiotin <=> Biotin. Dethiobiotin + Sulfur donor + 2 S-Adenosyl-L-methionine + 2 e- + 2 H+ <=> Biotin + 2 L-Methionine + 2 5'-Deoxyadenosine (R01078, EC 2.8.1.6). Catalysed by biotin synthase: BHV42_05330, BHV42_08565.

[Adenine ribonucleotide biosynthesis, IMP => ADP,ATP (module M00049, complete in this genome)]
(1) IMP <=> N6-(1,2-Dicarboxyethyl)-AMP. GTP + IMP + L-Aspartate <=> GDP + Orthophosphate + N6-(1,2-Dicarboxyethyl)-AMP (R01135, EC 6.3.4.4). Catalysed by adenylosuccinate synthase: BHV42_02290.
(2) N6-(1,2-Dicarboxyethyl)-AMP <=> AMP. N6-(1,2-Dicarboxyethyl)-AMP <=> Fumarate + AMP (R01083, EC 4.3.2.2). Catalysed by adenylosuccinate lyase: BHV42_06610.
(3) AMP <=> ADP. ATP + AMP <=> 2 ADP (R00127, EC 2.7.4.3). Catalysed by adenylate kinase: BHV42_07940.
(4) ADP <=> ATP. ATP + NDP <=> ADP + Nucleoside triphosphate (R00331, EC 2.7.4.6). Catalysed by nucleoside-diphosphate kinase: BHV42_03405.

[Polyamine biosynthesis, arginine => agmatine => putrescine => spermidine (module M00133, complete in this genome)]
(1) L-Arginine <=> Agmatine. L-Arginine <=> Agmatine + CO2 (R00566, EC 4.1.1.19). Catalysed by arginine decarboxylase: BHV42_05990.
(2) Agmatine <=> Putrescine. Agmatine + H2O <=> Putrescine + Urea (R01157, EC 3.5.3.11). Catalysed by agmatinase: BHV42_07070.
(3) New starting compound: S-Adenosyl-L-methionine <=> S-Adenosylmethioninamine. S-Adenosyl-L-methionine + H+ <=> S-Adenosylmethioninamine + CO2 (R00178, EC 4.1.1.50). Catalysed by S-adenosylmethionine decarboxylase: BHV42_07475.
(4) S-Adenosylmethioninamine + Putrescine <=> Spermidine. S-Adenosylmethioninamine + Putrescine <=> 5'-Methylthioadenosine + Spermidine (R01920, EC 2.5.1.16). Catalysed by spermidine synthase: BHV42_05285.

[CMP-KDO biosynthesis, ribulose-5P => CMP-KDO (module M00063, complete in this genome)]
(1) D-Ribulose 5-phosphate <=> D-Arabinose 5-phosphate. D-Arabinose 5-phosphate <=> D-Ribulose 5-phosphate (R01530, EC 5.3.1.13). Catalysed by arabinose-5-phosphate isomerase: BHV42_08465.
(2) D-Arabinose 5-phosphate <=> 3-Deoxy-D-manno-octulosonate 8-phosphate. 3-Deoxy-D-manno-octulosonate 8-phosphate + Orthophosphate <=> Phosphoenolpyruvate + D-Arabinose 5-phosphate + H2O (R03254, EC 2.5.1.55). Catalysed by 2-dehydro-3-deoxyphosphooctonate aldolase (KDO 8-P synthase): BHV42_07795.
(3) 3-Deoxy-D-manno-octulosonate 8-phosphate <=> 3-Deoxy-D-manno-octulosonate. 3-Deoxy-D-manno-octulosonate 8-phosphate + H2O <=> 3-Deoxy-D-manno-octulosonate + Orthophosphate (R03350, EC 3.1.3.45). Catalysed by 3-deoxy-D-manno-octulosonate 8-phosphate phosphatase (KDO 8-P phosphatase): BHV42_08460.
(4) 3-Deoxy-D-manno-octulosonate <=> CMP-3-deoxy-D-manno-octulosonate. CTP + 3-Deoxy-D-manno-octulosonate <=> Diphosphate + CMP-3-deoxy-D-manno-octulosonate (R03351, EC 2.7.7.38). Catalysed by 3-deoxy-manno-octulosonate cytidylyltransferase (CMP-KDO synthetase): BHV42_00605.

[Fatty acid biosynthesis, initiation (module M00082, complete in this genome)]
(1) Acetyl-CoA <=> Malonyl-CoA. ATP + Acetyl-CoA + HCO3- <=> ADP + Orthophosphate + Malonyl-CoA (R00742, EC 6.4.1.2). Catalysed by acetyl-CoA carboxylase, biotin carboxylase subunit: BHV42_03435; acetyl-CoA carboxylase carboxyl transferase subunit alpha: BHV42_00590; acetyl-CoA carboxylase carboxyl transferase subunit beta: BHV42_00585; acetyl-CoA carboxylase biotin carboxyl carrier protein: BHV42_03440.
(2) Malonyl-CoA <=> Malonyl-[acyl-carrier protein]. Malonyl-CoA + Acyl-carrier protein <=> CoA + Malonyl-[acyl-carrier protein] (R01626, EC 2.3.1.39). Catalysed by [acyl-carrier-protein] S-malonyltransferase: BHV42_05190.
(3) From the substrate of step 1: Acetyl-CoA <=> Acetyl-[acyl-carrier protein]. Reaction R01624. No gene is listed for this step.
(4) Acetyl-[acyl-carrier protein] + Malonyl-[acyl-carrier protein] <=> Acetoacetyl-[acp]. Reaction R04355 (BHV42_05560, BHV42_05170, BHV42_05550), as in step 1 of module M00083.
- Alternative to steps 3-4: Acetyl-CoA + Malonyl-[acyl-carrier protein] <=> Acetoacetyl-[acp]. Acetyl-CoA + Malonyl-[acyl-carrier protein] <=> Acetoacetyl-[acp] + CoA + CO2 (R10707, EC 2.3.1.180). Catalysed by 3-oxoacyl-[acyl-carrier-protein] synthase III: BHV42_05200.

[Pyruvate oxidation, pyruvate => acetyl-CoA (module M00307, complete in this genome)]
(1) Pyruvate + Thiamin diphosphate => 2-(alpha-Hydroxyethyl)thiamine diphosphate. Pyruvate + Thiamin diphosphate <=> 2-(alpha-Hydroxyethyl)thiamine diphosphate + CO2 (R00014, EC 2.2.1.6). Catalysed by acetolactate synthase I/II/III large subunit: BHV42_02630.
(2) 2-(alpha-Hydroxyethyl)thiamine diphosphate + Enzyme N6-(lipoyl)lysine => [Dihydrolipoyllysine-residue acetyltransferase] S-acetyldihydrolipoyllysine + Thiamin diphosphate. Reaction R03270. No gene is listed for this step.
(3) [Dihydrolipoyllysine-residue acetyltransferase] S-acetyldihydrolipoyllysine => Acetyl-CoA + Enzyme N6-(dihydrolipoyl)lysine. Reaction R02569. No gene is listed for this step.
- Alternative to steps 1-3: Pyruvate <=> Acetyl-CoA. Pyruvate + CoA + NAD+ <=> Acetyl-CoA + CO2 + NADH + H+ (R00209, EC 1.2.1.104). Catalysed by dihydrolipoyl dehydrogenase: BHV42_06535. Alternatively: 2 Reduced ferredoxin + Acetyl-CoA + CO2 + 2 H+ <=> 2 Oxidized ferredoxin + Pyruvate + CoA (R01196, EC 1.2.7.1, 1.2.7.11). Catalysed by 2-oxoglutarate/2-oxoacid ferredoxin oxidoreductase subunit alpha: BHV42_06965; 2-oxoglutarate/2-oxoacid ferredoxin oxidoreductase subunit beta: BHV42_06960; pyruvate-ferredoxin/flavodoxin oxidoreductase: BHV42_01255. Alternatively: Pyruvate + CoA + Oxidized flavodoxin <=> Acetyl-CoA + CO2 + Reduced flavodoxin (R10866, EC 1.2.8.1). Catalysed by pyruvate-ferredoxin/flavodoxin oxidoreductase: BHV42_01255.
(4) Enzyme N6-(dihydrolipoyl)lysine <=> Enzyme N6-(lipoyl)lysine. Enzyme N6-(dihydrolipoyl)lysine + NAD+ <=> Enzyme N6-(lipoyl)lysine + NADH + H+ (R07618, EC 1.8.1.4). Catalysed by dihydrolipoyl dehydrogenase: BHV42_06535.

[dTDP-L-Rha biosynthesis, Glc-1P => dTDP-L-Rha (module M00793, complete in this genome)]
(1) D-Glucose 1-phosphate <=> dTDP-glucose. dTTP + D-Glucose 1-phosphate <=> Diphosphate + dTDP-glucose (R02328, EC 2.7.7.24). Catalysed by glucose-1-phosphate thymidylyltransferase: BHV42_06690.
